AGORA2 Enterococcus faecium LCT EF20: Pentose phosphate pathway
Organism: Enterococcus faecium LCT EF20
26 reactions and 43 genes.

reaction | equation | compartment | EC | gene rule | PMID
5-dehydro-D-gluconate reductase | 5-Dehydro-D-gluconate + H+ + NADPH ⇌ D-gluconate + NADP+ | cytosol | 1.1.1.69 | WP_002320630.1 | -
Gluconate dehydratase | D-gluconate → 2-Dehydro-3-deoxy-D-gluconate + H2O | cytosol | 4.2.1.39 | D448_RS0100550 | -
gluconokinase | ATP + D-gluconate → 6-Phospho-D-gluconate + ADP + H+ | cytosol | 2.7.1.12 | D448_RS0109940 or D448_RS0109940 | -
Phosphogluconate Dehydrogenase | 6-Phospho-D-gluconate + NADP+ → CO2 + NADPH + D-ribulose 5-phosphate(2-) | cytosol | 1.1.1.351, 1.1.1.44 | 1245477.3.833_18.peg | -
Ribulose 5-Phosphate 3-Epimerase | D-ribulose 5-phosphate(2-) ⇌ D-xylulose 5-phosphate(2-) | cytosol | 5.1.3.1 | (D448_RS0109480 or D448_RS0105470 or WP_002293053.1) or (D448_RS0104175 or WP_002292883.1) | -
Transketolase | alpha-D-Ribose 5-phosphate + D-xylulose 5-phosphate(2-) ⇌ Glyceraldehyde 3-phosphate + Sedoheptulose 7-phosphate | cytosol | 2.2.1.1 | 1245477.3.1149_42.peg | -
2-Deoxy-D-ribose-5-phosphate acetaldehyde-lyase | 2-deoxy-D-ribose 5-phosphate(2-) ⇌ Acetaldehyde + Glyceraldehyde 3-phosphate | cytosol | 4.1.2.4 | D448_RS0109095 | -
2-dehydro-3-deoxy-D-gluconate-6-phosphate | 2-Dehydro-3-deoxy-D-gluconate 6-phosphate ⇌ Glyceraldehyde 3-phosphate + Pyruvate | cytosol | 4.1.2.14 | 1245477.3.1545_1.peg or 1245477.3.2_1.peg | -
Transketolase | D-Erythrose 4-phosphate + D-xylulose 5-phosphate(2-) ⇌ D-Fructose 6-phosphate + Glyceraldehyde 3-phosphate | cytosol | 2.2.1.1 | 1245477.3.1149_42.peg | -
ATPSedoheptulose 7-phosphate 1-phosphotransferase | ATP + Sedoheptulose 7-phosphate → ADP + H+ + Sedoheptulose 1,7-bisphosphate | cytosol | 2.7.1.11 | (WP_002310395.1 or D448_RS0104625) or (D448_RS0101460 or D448_RS0108190 or D448_RS0102175) | -
Sedoheptulose 1,7-bisphosphate D-glyceraldehyde-3-phosphate-lyase | Sedoheptulose 1,7-bisphosphate ⇌ Dihydroxyacetone phosphate + D-Erythrose 4-phosphate | cytosol | 4.1.2.13 | (D448_RS0112095 or D448_RS0102145 or D448_RS0100970) or D448_RS0113005 | -
D-Xylulose 5-phosphate D-glyceraldehyde-3-phosphate-lyase | phosphate + D-xylulose 5-phosphate(2-) → Acetyl phosphate + Glyceraldehyde 3-phosphate + H2O | cytosol | 4.1.2.22 | D448_RS0107720 | -
Ribose-5-Phosphate Isomerase | alpha-D-Ribose 5-phosphate ⇌ D-ribulose 5-phosphate(2-) | cytosol | 5.3.1.6 | 1245477.3.1710_39.peg | -
Deoxyribokinase | ATP + 2-deoxy-D-ribose → 2-deoxy-D-ribose 5-phosphate(2-) + ADP + H+ | cytosol | 2.7.1.15 | WP_002293244.1 or D448_RS0101395 | -
2-Deoxy-D-Ribose 1-Phosphate 1, 5-Phosphomutase Ec:5.4.2.7 | 2-Deoxy-D-ribose 1-phosphate ⇌ 2-deoxy-D-ribose 5-phosphate(2-) | cytosol | 5.4.2.7 | WP_002291118.1 or D448_RS0109065 | -
beta-D-Glucose-6-phosphateNADP+ 1-oxoreductase | beta-D-glucose 6-phosphate + NADP+ ⇌ 6-phospho-D-glucono-1,5-lactone + H+ + NADPH | cytosol | 1.1.1.49 | 1245477.3.713_46.peg | -
6-Phosphogluconolactonase | 6-phospho-D-glucono-1,5-lactone + H2O → 6-Phospho-D-gluconate + H+ | cytosol | 3.1.1.31 | 1245477.3.1046_32.peg | -
glucose 6-phosphate dehydrogenase | D-Glucose 6-phosphate + NADP+ → 6-phospho-D-glucono-1,5-lactone + H+ + NADPH | cytosol | - | 1245477.3.713_46.peg | -
beta-D-Glucose:NAD+ 1-oxoreductase | beta D-glucose + NAD+ ⇌ Gluconolactone + H+ + NADH | cytosol | 1.1.1.47 | 1245477.3.1438_16.peg | -
beta-D-Glucose:NADP+ 1-oxoreductase | beta D-glucose + NADP+ ⇌ Gluconolactone + H+ + NADPH | cytosol | 1.1.1.47 | 1245477.3.1438_16.peg | -
ATP:Sedoheptulose 1-Phosphotransferase | Sedoheptulose + ATP ⇌ Sedoheptulose 1-phosphate + ADP + H+ | cytosol | 2.7.1.3 | D448_RS0109115 | -
Phosphopentomutase | alpha-D-Ribose 1-phosphate ⇌ alpha-D-Ribose 5-phosphate | cytosol | 5.4.2.-, 5.4.2.2, 5.4.2.7 | (D448_RS0109065 or WP_002291118.1) or (WP_002329614.1 or D448_RS0110910 or D448_RS0112185 or D448_RS0101220 or WP_002332315.1 or D448_RS0102235) | -
Phosphoribosylpyrophosphate Synthetase | ATP + alpha-D-Ribose 5-phosphate ⇌ AMP + H+ + 5-Phospho-alpha-D-ribose 1-diphosphate | cytosol | 2.7.6.1 | E6A31_RS12625 or D448_RS0101845 or D448_RS0109560 or E6A31_RS02350 | -
Ribokinase | ATP + D-ribose → ADP + H+ + alpha-D-Ribose 5-phosphate | cytosol | 2.7.1.15 | WP_002293244.1 or D448_RS0101395 | -
D-Ribulokinase | ATP + D-ribulose → ADP + H+ + D-ribulose 5-phosphate(2-) | cytosol | 2.7.1.47 | D448_RS0105700 | -
L-ribulokinase (L-ribulose) | ATP + L-Ribulose → ADP + H+ + L-Ribulose 5-phosphate | cytosol | 2.7.1.16 | D448_RS0105700 | -

Genes: WP_002320630.1, WP_002293244.1, D448_RS0101395, D448_RS0109095, 1245477.3.1545_1.peg, 1245477.3.2_1.peg, D448_RS0112095, D448_RS0102145, D448_RS0100970, D448_RS0113005, 1245477.3.713_46.peg, D448_RS0100550, 1245477.3.833_18.peg, D448_RS0109940, 1245477.3.1438_16.peg, D448_RS0109115, WP_002310395.1, D448_RS0104625, D448_RS0101460, D448_RS0108190, D448_RS0102175, 1245477.3.1046_32.peg, D448_RS0109065, WP_002291118.1, WP_002329614.1, D448_RS0110910, D448_RS0112185, D448_RS0101220, WP_002332315.1, D448_RS0102235, E6A31_RS12625, D448_RS0101845, D448_RS0109560, E6A31_RS02350, D448_RS0105700, D448_RS0109480, D448_RS0105470, WP_002293053.1, D448_RS0104175, WP_002292883.1, 1245477.3.1710_39.peg, 1245477.3.1149_42.peg, D448_RS0107720